Pathway: Biosynthesis of unsaturated fatty acids - Acinetobacter baumannii ATCC 17978
KEGG pathway acb01040
Organism: Acinetobacter baumannii ATCC 17978 (Prokaryotes > Bacteria > other Gammaproteobacteria > Acinetobacter)
The steps and any description are KEGG's general ones. This genome's genes are matched to them by orthology.
Class: Metabolism > Lipid metabolism

Reactions
  Palmitoyl-CoA => Hexadecanoic acid. Palmitoyl-CoA + H2O <=> CoA + Hexadecanoic acid (R01274, EC 3.1.2.2, 3.1.2.20, 3.1.2.-). Catalysed by acyl-CoA thioesterase I: A1S_0985; acyl-CoA thioesterase II: A1S_3090; acyl-CoA thioesterase: A1S_2947.
  Stearoyl-CoA => Oleoyl-CoA. Stearoyl-CoA + 2 Ferrocytochrome b5 + Oxygen + 2 H+ <=> Oleoyl-CoA + 2 Ferricytochrome b5 + 2 H2O (R02222, EC 1.14.19.1). Catalysed by stearoyl-CoA desaturase (Delta-9 desaturase): A1S_2881.
  Links Stearoyl-CoA and Oleoyl-CoA. Stearoyl-CoA + NADPH + H+ + Oxygen <=> Oleoyl-CoA + NADP+ + 2 H2O (R12048, EC 1.14.19.-). Catalysed by NADPH-dependent stearoyl-CoA 9-desaturase: A1S_2458, A1S_0041; stearoyl-CoA 9-desaturase NADPH oxidoreductase: A1S_0040, A1S_2459.
  Palmitoyl-CoA => Palmitoleoyl-CoA. Palmitoyl-CoA + 2 Ferrocytochrome b5 + Oxygen + 2 H+ <=> Palmitoleoyl-CoA + 2 Ferricytochrome b5 + 2 H2O (R12173, EC 1.14.19.1). Catalysed by stearoyl-CoA desaturase (Delta-9 desaturase): A1S_2881.
